One subsystem of SRR9275362.asm1 (Gibbons-Lab/2021_microbiome_course_data), a genome-scale metabolic model of an organism or community that the file does not name: 84 reactions and 8 genes.
The model file names no subsystems; reactions are grouped by the subsystem or pathway that their identifiers have in BiGG, VMH, KEGG or MetaCyc, so a group may be only a fragment of its pathway.

- 2-Acyl-sn-glycero-3-phosphoethanolamine (n-C12:0) + ATP + Dodecanoate (n-C12:0) => AMP + Phosphatidylethanolamine (didodecanoyl, n-C12:0) + Diphosphate in the cytosol. 2-acyl-glycerophospho-ethanolamine acyltransferase (n-C12:0), encoded by k141_9_38.
- 2-Acyl-sn-glycero-3-phosphoethanolamine (n-C14:0) + ATP + Tetradecanoate (n-C14:0) => AMP + Phosphatidylethanolamine (ditetradecanoyl, n-C14:0) + Diphosphate in the cytosol. 2-acyl-glycerophospho-ethanolamine acyltransferase (n-C14:0), encoded by k141_9_38.
- 2-Acyl-sn-glycero-3-phosphoethanolamine (n-C16:0) + ATP + Hexadecanoate (n-C16:0) => AMP + Phosphatidylethanolamine (dihexadecanoyl, n-C16:0) + Diphosphate in the cytosol. 2-acyl-glycerophospho-ethanolamine acyltransferase (n-C16:0) (EC 2.3.1.40), encoded by k141_9_38.
- 2-Acyl-sn-glycero-3-phosphoethanolamine (n-C18:0) + ATP + Octadecanoate (n-C18:0) => AMP + Phosphatidylethanolamine (dioctadecanoyl, n-C18:0) + Diphosphate in the cytosol. 2-acyl-glycerophospho-ethanolamine acyltransferase (n-C18:0) (EC 2.3.1.40), encoded by k141_9_38.
- 2-Acyl-sn-glycero-3-phosphoethanolamine (n-C18:1) + ATP + Octadecenoate (n-C18:1) => AMP + Phosphatidylethanolamine (dioctadec-11-enoyl, n-C18:1) + Diphosphate in the cytosol. 2-acyl-glycerophospho-ethanolamine acyltransferase (n-C18:1), encoded by k141_9_38.
- 2-Acyl-sn-glycero-3-phosphoglycerol (n-C12:0) + ATP + Dodecanoate (n-C12:0) => AMP + Phosphatidylglycerol (didodecanoyl, n-C12:0) + Diphosphate in the cytosol. 2-acyl-glycerophospho-glycerol acyltransferase (n-C12:0), encoded by k141_9_38.
- 2-Acyl-sn-glycero-3-phosphoglycerol (n-C14:0) + ATP + Tetradecanoate (n-C14:0) => AMP + Phosphatidylglycerol (ditetradecanoyl, n-C14:0) + Diphosphate in the cytosol. 2-acyl-glycerophospho-glycerol acyltransferase (n-C14:0), encoded by k141_9_38.
- 2-Acyl-sn-glycero-3-phosphoglycerol (n-C16:0) + ATP + Hexadecanoate (n-C16:0) => AMP + Phosphatidylglycerol (dihexadecanoyl, n-C16:0) + Diphosphate in the cytosol. 2-acyl-glycerophospho-glycerol acyltransferase (n-C16:0), encoded by k141_9_38.
- 2-Acyl-sn-glycero-3-phosphoglycerol (n-C18:0) + ATP + Octadecanoate (n-C18:0) => AMP + Phosphatidylglycerol (dioctadecanoyl, n-C18:0) + Diphosphate in the cytosol. 2-acyl-glycerophospho-glycerol acyltransferase (n-C18:0), encoded by k141_9_38.
- 2-Acyl-sn-glycero-3-phosphoglycerol (n-C18:1) + ATP + Octadecenoate (n-C18:1) => AMP + Phosphatidylglycerol (dioctadec-11-enoyl, n-C18:1) + Diphosphate in the cytosol. 2-acyl-glycerophospho-glycerol acyltransferase (n-C18:1), encoded by k141_9_38.
- 1,2-Diacyl-sn-glycerol (ditetradecanoyl, n-C14:0) + ATP => ADP + H+ + 1,2-ditetradecanoyl-sn-glycerol 3-phosphate in the cytosol. Diacylglycerol kinase (n-C14:0), no gene assigned.
- CTP + H+ + 1,2-ditetradecanoyl-sn-glycerol 3-phosphate => CDP-1,2-ditetradecanoylglycerol + Diphosphate in the cytosol. CDP-diacylglycerol synthetase (n-C14:0) (EC 2.7.7.41), encoded by k141_21_100.
- CDP-1,2-ditetradecanoylglycerol + Glycerol 3-phosphate => CMP + H+ + Phosphatidylglycerophosphate (ditetradecanoyl, n-C14:0) in the cytosol. Phosphatidylglycerol synthase (n-C14:0), encoded by k141_20_99 or k141_21_89.
- 1,2-Diacyl-sn-glycerol (ditetradec-7-enoyl, n-C14:1) + ATP => ADP + H+ + 1,2-ditetradec-7-enoyl-sn-glycerol 3-phosphate in the cytosol. Diacylglycerol kinase (n-C14:1), no gene assigned.
- CTP + H+ + 1,2-ditetradec-7-enoyl-sn-glycerol 3-phosphate => CDP-1,2-ditetradec-7-enoylglycerol + Diphosphate in the cytosol. CDP-diacylglycerol synthetase (n-C14:1) (EC 2.7.7.41), encoded by k141_21_100.
- CDP-1,2-ditetradec-7-enoylglycerol + Glycerol 3-phosphate => CMP + H+ + Phosphatidylglycerophosphate (ditetradec-7-enoyl, n-C14:1) in the cytosol. Phosphatidylglycerol synthase (n-C14:1), encoded by k141_20_99 or k141_21_89.
- 1,2-Diacyl-sn-glycerol (dihexadecanoyl, n-C16:0) + ATP => ADP + H+ + 1,2-dihexadecanoyl-sn-glycerol 3-phosphate in the cytosol. Diacylglycerol kinase (n-C16:0) (EC 2.7.1.107), encoded by k141_17_122.
- CTP + H+ + 1,2-dihexadecanoyl-sn-glycerol 3-phosphate => CDP-1,2-dihexadecanoylglycerol + Diphosphate in the cytosol. CDP-diacylglycerol synthetase (n-C16:0) (EC 2.7.7.41), encoded by k141_21_100.
- CDP-1,2-dihexadecanoylglycerol + Glycerol 3-phosphate => CMP + H+ + Phosphatidylglycerophosphate (dihexadecanoyl, n-C16:0) in the cytosol. Phosphatidylglycerol synthase (n-C16:0) (EC 2.7.8.5), encoded by k141_20_99 or k141_21_89.
- 1,2-Diacyl-sn-glycerol (dihexadec-9-enoyl, n-C16:1) + ATP => ADP + H+ + 1,2-dihexadec-9-enoyl-sn-glycerol 3-phosphate in the cytosol. Diacylglycerol kinase (n-C16:1), no gene assigned.
- CTP + H+ + 1,2-dihexadec-9-enoyl-sn-glycerol 3-phosphate => CDP-1,2-dihexadec-9-enoylglycerol + Diphosphate in the cytosol. CDP-diacylglycerol synthetase (n-C16:1) (EC 2.7.7.41), encoded by k141_21_100.
- CDP-1,2-dihexadec-9-enoylglycerol + Glycerol 3-phosphate => CMP + H+ + Phosphatidylglycerophosphate (dihexadec-9-enoyl, n-C16:1) in the cytosol. Phosphatidylglycerol synthase (n-C16:1) (EC 2.7.8.5), encoded by k141_20_99 or k141_21_89.
- 1,2-Diacyl-sn-glycerol (dioctadecanoyl, n-C18:0) + ATP => ADP + H+ + 1,2-dioctadecanoyl-sn-glycerol 3-phosphate in the cytosol. Diacylglycerol kinase (n-C18:0), no gene assigned.
- CTP + H+ + 1,2-dioctadecanoyl-sn-glycerol 3-phosphate => CDP-1,2-dioctadecanoylglycerol + Diphosphate in the cytosol. CDP-diacylglycerol synthetase (n-C18:0) (EC 2.7.7.41), encoded by k141_21_100.
- CDP-1,2-dioctadecanoylglycerol + Glycerol 3-phosphate => CMP + H+ + Phosphatidylglycerophosphate (dioctadecanoyl, n-C18:0) in the cytosol. Phosphatidylglycerol synthase (n-C18:0) (EC 2.7.8.5), encoded by k141_20_99 or k141_21_89.
- 1,2-Diacyl-sn-glycerol (dioctadec-11-enoyl, n-C18:1) + ATP => ADP + H+ + 1,2-dioctadec-11-enoyl-sn-glycerol 3-phosphate in the cytosol. Diacylglycerol kinase (n-C18:1), no gene assigned.
- CTP + H+ + 1,2-dioctadec-11-enoyl-sn-glycerol 3-phosphate => CDP-1,2-dioctadec-11-enoylglycerol + Diphosphate in the cytosol. CDP-diacylglycerol synthetase (n-C18:1) (EC 2.7.7.41), encoded by k141_21_100.
- CDP-1,2-dioctadec-11-enoylglycerol + Glycerol 3-phosphate => CMP + H+ + Phosphatidylglycerophosphate (dioctadec-11-enoyl, n-C18:1) in the cytosol. Phosphatidylglycerol synthase (n-C18:1) (EC 2.7.8.5), encoded by k141_20_99 or k141_21_89.
- Dihydroxyacetone phosphate + H+ + NADH <=> Glycerol 3-phosphate + NAD+ in the cytosol. Glycerol 3 phosphate dehydrogenase  NAD (EC 1.1.1.8, 1.1.1.94), encoded by k141_17_75.
- Dodecanoyl-ACP (n-C12:0ACP) + Glycerol 3-phosphate => 1-dodecanoyl-sn-glycerol 3-phosphate + Acyl carrier protein in the cytosol. Glycerol-3-phosphate acyltransferase (C12:0) (EC 2.3.1.15), no gene assigned.
- 1-dodecanoyl-sn-glycerol 3-phosphate + Dodecanoyl-ACP (n-C12:0ACP) => Acyl carrier protein + 1,2-didodecanoyl-sn-glycerol 3-phosphate in the cytosol. 1-tetradecanoyl-sn-glycerol 3-phosphate O-acyltransferase (n-C12:0) (EC 2.3.1.51), encoded by k141_20_89.
- CTP + H+ + 1,2-didodecanoyl-sn-glycerol 3-phosphate => CDP-1,2-didodecanoylglycerol + Diphosphate in the cytosol. CDP-diacylglycerol synthetase (n-C12:0) (EC 2.7.7.41), encoded by k141_21_100.
- CDP-1,2-didodecanoylglycerol + Glycerol 3-phosphate => CMP + H+ + Phosphatidylglycerophosphate (didodecanoyl, n-C12:0) in the cytosol. Phosphatidylglycerol synthase (n-C12:0) (EC 2.7.8.5), encoded by k141_20_99 or k141_21_89.
- Glycerol 3-phosphate + Cis-tetradec-7-enoyl-[acyl-carrier protein] (n-C14:1) => 1-tetradec-7-enoyl-sn-glycerol 3-phosphate + Acyl carrier protein in the cytosol. Glycerol-3-phosphate acyltransferase (C14:1) (EC 2.3.1.15), no gene assigned.
- 1-tetradec-7-enoyl-sn-glycerol 3-phosphate + Cis-tetradec-7-enoyl-[acyl-carrier protein] (n-C14:1) => Acyl carrier protein + 1,2-ditetradec-7-enoyl-sn-glycerol 3-phosphate in the cytosol. 1-tetradec-7-enoyl-sn-glycerol 3-phosphate O-acyltransferase (n-C14:1) (EC 2.3.1.51), encoded by k141_20_89.
- Glycerol 3-phosphate + Cis-hexadec-9-enoyl-[acyl-carrier protein] (n-C16:1) => 1-hexadec-9-enoyl-sn-glycerol 3-phosphate + Acyl carrier protein in the cytosol. Glycerol-3-phosphate acyltransferase (C16:1) (EC 2.3.1.15), no gene assigned.
- 1-hexadec-9-enoyl-sn-glycerol 3-phosphate + Cis-hexadec-9-enoyl-[acyl-carrier protein] (n-C16:1) => Acyl carrier protein + 1,2-dihexadec-9-enoyl-sn-glycerol 3-phosphate in the cytosol. 1-hexadec-7-enoyl-sn-glycerol 3-phosphate O-acyltransferase (n-C16:1) (EC 2.3.1.51), encoded by k141_20_89.
- Sn-Glycero-3-phosphoethanolamine + H2O => Ethanolamine + Glycerol 3-phosphate + H+ in the cytosol. Glycerophosphodiester phosphodiesterase (Glycerophosphoethanolamine) (EC 3.1.4.2, 3.1.4.46), encoded by k141_17_134.
- 2-Acyl-sn-glycero-3-phosphoglycerol (n-C14:1) + H2O => Glycerophosphoglycerol + H+ + Tetradecenoate (n-C14:1) in the cytosol. Lysophospholipase L2 (2-acylglycerophosphoglycerol, n-C14:1), no gene assigned.
- Glycerophosphoglycerol + H2O => Glycerol 3-phosphate + Glycerol + H+ in the cytosol. Glycerophosphodiester phosphodiesterase (Glycerophosphoglycerol) (EC 3.1.4.46), encoded by k141_17_134.
- 2-Acyl-sn-glycero-3-phosphoethanolamine (n-C14:1) + ATP + Tetradecenoate (n-C14:1) => AMP + Phosphatidylethanolamine (ditetradec-7-enoyl, n-C14:1) + Diphosphate in the cytosol. 2-acyl-glycerophospho-ethanolamine acyltransferase (n-C14:1), encoded by k141_9_38.
- 2-Acyl-sn-glycero-3-phosphoglycerol (n-C14:1) + ATP + Tetradecenoate (n-C14:1) => AMP + Phosphatidylglycerol (ditetradec-7-enoyl, n-C14:1) + Diphosphate in the cytosol. 2-acyl-glycerophospho-glycerol acyltransferase (n-C14:1), encoded by k141_9_38.
- 2-Acyl-sn-glycero-3-phosphoglycerol (n-C16:1) + H2O => Glycerophosphoglycerol + H+ + Hexadecenoate (n-C16:1) in the cytosol. Lysophospholipase L2 (2-acylglycerophosphoglycerol, n-C16:1), no gene assigned.
- 2-Acyl-sn-glycero-3-phosphoethanolamine (n-C16:1) + ATP + Hexadecenoate (n-C16:1) => AMP + Phosphatidylethanolamine (dihexadec-9enoyl, n-C16:1) + Diphosphate in the cytosol. 2-acyl-glycerophospho-ethanolamine acyltransferase (n-C16:1), encoded by k141_9_38.
- 2-Acyl-sn-glycero-3-phosphoglycerol (n-C16:1) + ATP + Hexadecenoate (n-C16:1) => AMP + Phosphatidylglycerol (dihexadec-9-enoyl, n-C16:1) + Diphosphate in the cytosol. 2-acyl-glycerophospho-glycerol acyltransferase (n-C16:1), encoded by k141_9_38.
- H2O + 1,2-ditetradec-7-enoyl-sn-glycerol 3-phosphate => 1,2-Diacyl-sn-glycerol (ditetradec-7-enoyl, n-C14:1) + Phosphate in the periplasm. Phosphatidate phosphatase (periplasmic, n-C14:1), no gene assigned.
- H2O + 1,2-dihexadec-9-enoyl-sn-glycerol 3-phosphate => 1,2-Diacyl-sn-glycerol (dihexadec-9-enoyl, n-C16:1) + Phosphate in the periplasm. Phosphatidate phosphatase (periplasmic, n-C16:1), no gene assigned.
- H2O + Phosphatidylglycerophosphate (didodecanoyl, n-C12:0) => Phosphatidylglycerol (didodecanoyl, n-C12:0) + Phosphate in the periplasm. Phosphatidylglycerol phosphate phosphatase (periplasm, n-C14:0) (EC 3.1.3.27), no gene assigned.
- H2O + Phosphatidylglycerol (didodecanoyl, n-C12:0) => 2-Acyl-sn-glycero-3-phosphoglycerol (n-C12:0) + Dodecanoate (n-C12:0) + H+ in the periplasm. Phospholipase A1 (phosphatidylglycerol, n-C12:0) (periplasm), no gene assigned.
- H2O + Phosphatidylglycerol (didodecanoyl, n-C12:0) => 1-Acyl-sn-glycero-3-phosphoglycerol (n-C12:0) + Dodecanoate (n-C12:0) + H+ in the periplasm. Phospholipase A2 (phosphatidylglycerol, n-C12:0) (periplasm), no gene assigned.
- 1-Acyl-sn-glycero-3-phosphoglycerol (n-C12:0) + H2O => Dodecanoate (n-C12:0) + Glycerophosphoglycerol + H+ in the periplasm. Lysophospholipase L1 (2-acylglycerophosphoglycerol, n-C12:0) (periplasm), no gene assigned.
- H2O + Phosphatidylglycerophosphate (ditetradecanoyl, n-C14:0) => Phosphatidylglycerol (ditetradecanoyl, n-C14:0) + Phosphate in the periplasm. Phosphatidylglycerol phosphate phosphatase (periplasm, n-C14:0), no gene assigned.
- 2 Phosphatidylglycerol (ditetradecanoyl, n-C14:0) <=> Cardiolipin (tetratetradecanoyl, n-C14:0) + Glycerol in the periplasm. Cardiolipin synthase (periplasmic, n-C14:0), no gene assigned.
- Cardiolipin (tetratetradecanoyl, n-C14:0) + H2O => H+ + 1,2-ditetradecanoyl-sn-glycerol 3-phosphate + Phosphatidylglycerol (ditetradecanoyl, n-C14:0) in the periplasm. Cardiolipin hydrolase (periplasm, n-C14:0), no gene assigned.
- H2O + 1,2-ditetradecanoyl-sn-glycerol 3-phosphate => 1,2-Diacyl-sn-glycerol (ditetradecanoyl, n-C14:0) + Phosphate in the periplasm. Phosphatidate phosphatase (periplasmic, n-C14:0), no gene assigned.
- H2O + Phosphatidylglycerol (ditetradecanoyl, n-C14:0) => 2-Acyl-sn-glycero-3-phosphoglycerol (n-C14:0) + H+ + Tetradecanoate (n-C14:0) in the periplasm. Phospholipase A1 (phosphatidylglycerol, n-C14:0) (periplasm), no gene assigned.
- 2 Phosphatidylglycerol (dihexadecanoyl, n-C16:0) <=> Cardiolipin (tetrahexadecanoyl, n-C16:0) + Glycerol in the periplasm. Cardiolipin synthase (periplasmic, n-C16:0), no gene assigned.
- Cardiolipin (tetrahexadecanoyl, n-C16:0) + H2O => H+ + 1,2-dihexadecanoyl-sn-glycerol 3-phosphate + Phosphatidylglycerol (dihexadecanoyl, n-C16:0) in the periplasm. Cardiolipin hydrolase (periplasm, n-C16:0), no gene assigned.
- H2O + 1,2-dihexadecanoyl-sn-glycerol 3-phosphate => 1,2-Diacyl-sn-glycerol (dihexadecanoyl, n-C16:0) + Phosphate in the periplasm. Phosphatidate phosphatase (periplasmic, n-C16:0) (EC 3.1.3.4), no gene assigned.
- H2O + Phosphatidylglycerol (dihexadecanoyl, n-C16:0) => 2-Acyl-sn-glycero-3-phosphoglycerol (n-C16:0) + H+ + Hexadecanoate (n-C16:0) in the periplasm. Phospholipase A1 (phosphatidylglycerol, n-C16:0) (periplasm), no gene assigned.
- 2 Phosphatidylglycerol (dioctadecanoyl, n-C18:0) <=> Cardiolipin (tetraoctadecanoyl, n-C18:0) + Glycerol in the periplasm. Cardiolipin synthase (periplasmic, n-C18:0), no gene assigned.
- Cardiolipin (tetraoctadecanoyl, n-C18:0) + H2O => H+ + 1,2-dioctadecanoyl-sn-glycerol 3-phosphate + Phosphatidylglycerol (dioctadecanoyl, n-C18:0) in the periplasm. Cardiolipin hydrolase (periplasm, n-C18:0), no gene assigned.
- H2O + 1,2-dioctadecanoyl-sn-glycerol 3-phosphate => 1,2-Diacyl-sn-glycerol (dioctadecanoyl, n-C18:0) + Phosphate in the periplasm. Phosphatidate phosphatase (periplasmic, n-C18:0), no gene assigned.
- H2O + Phosphatidylglycerol (dioctadecanoyl, n-C18:0) => 2-Acyl-sn-glycero-3-phosphoglycerol (n-C18:0) + H+ + Octadecanoate (n-C18:0) in the periplasm. Phospholipase A1 (phosphatidylglycerol, n-C18:0) (periplasm), no gene assigned.
- 2 Phosphatidylglycerol (dioctadec-11-enoyl, n-C18:1) <=> Cardiolipin (tetraoctadec-11-enoyl, n-C18:1) + Glycerol in the periplasm. Cardiolipin synthase (periplasmic, n-C18:1), no gene assigned.
- Cardiolipin (tetraoctadec-11-enoyl, n-C18:1) + H2O => H+ + 1,2-dioctadec-11-enoyl-sn-glycerol 3-phosphate + Phosphatidylglycerol (dioctadec-11-enoyl, n-C18:1) in the periplasm. Cardiolipin hydrolase (periplasm, n-C18:1), no gene assigned.
- H2O + 1,2-dioctadec-11-enoyl-sn-glycerol 3-phosphate => 1,2-Diacyl-sn-glycerol (dioctadec-11-enoyl, n-C18:1) + Phosphate in the periplasm. Phosphatidate phosphatase (periplasmic, n-C18:1), no gene assigned.
- H2O + Phosphatidylglycerol (dioctadec-11-enoyl, n-C18:1) => 2-Acyl-sn-glycero-3-phosphoglycerol (n-C18:1) + H+ + Octadecenoate (n-C18:1) in the periplasm. Phospholipase A1 (phosphatidylglycerol, n-C18:1) (periplasm), no gene assigned.
- H2O + Phosphatidylglycerophosphate (ditetradec-7-enoyl, n-C14:1) => Phosphatidylglycerol (ditetradec-7-enoyl, n-C14:1) + Phosphate in the periplasm. Phosphatidylglycerol phosphate phosphatase (periplasm, n-C14:1), no gene assigned.
- H2O + Phosphatidylglycerol (ditetradec-7-enoyl, n-C14:1) => 2-Acyl-sn-glycero-3-phosphoglycerol (n-C14:1) + H+ + Tetradecenoate (n-C14:1) in the periplasm. Phospholipase A1 (phosphatidylglycerol, n-C14:1) (periplasm), no gene assigned.
- H2O + Phosphatidylglycerophosphate (dihexadecanoyl, n-C16:0) => Phosphatidylglycerol (dihexadecanoyl, n-C16:0) + Phosphate in the periplasm. Phosphatidylglycerol phosphate phosphatase (periplasm, n-C16:0) (EC 3.1.3.27), no gene assigned.
- H2O + Phosphatidylglycerophosphate (dihexadec-9-enoyl, n-C16:1) => Phosphatidylglycerol (dihexadec-9-enoyl, n-C16:1) + Phosphate in the periplasm. Phosphatidylglycerol phosphate phosphatase (periplasm, n-C16:1) (EC 3.1.3.27), no gene assigned.
- H2O + Phosphatidylglycerol (dihexadec-9-enoyl, n-C16:1) => 2-Acyl-sn-glycero-3-phosphoglycerol (n-C16:1) + H+ + Hexadecenoate (n-C16:1) in the periplasm. Phospholipase A1 (phosphatidylglycerol, n-C16:1) (periplasm), no gene assigned.
- H2O + Phosphatidylglycerophosphate (dioctadecanoyl, n-C18:0) => Phosphatidylglycerol (dioctadecanoyl, n-C18:0) + Phosphate in the periplasm. Phosphatidylglycerol phosphate phosphatase (periplasm, n-C18:0) (EC 3.1.3.27), no gene assigned.
- H2O + Phosphatidylglycerophosphate (dioctadec-11-enoyl, n-C18:1) => Phosphatidylglycerol (dioctadec-11-enoyl, n-C18:1) + Phosphate in the periplasm. Phosphatidylglycerol phosphate phosphatase (periplasm, n-C18:1) (EC 3.1.3.27), no gene assigned.
- H2O + Phosphatidylethanolamine (didodecanoyl, n-C12:0) => 2-Acyl-sn-glycero-3-phosphoethanolamine (n-C12:0) + Dodecanoate (n-C12:0) + H+ in the periplasm. Phospholipase A1 (phosphatidylethanolamine, n-C12:0) (periplasm), no gene assigned.
- H2O + Phosphatidylethanolamine (ditetradecanoyl, n-C14:0) => 2-Acyl-sn-glycero-3-phosphoethanolamine (n-C14:0) + H+ + Tetradecanoate (n-C14:0) in the periplasm. Phospholipase A1 (phosphatidylethanolamine, n-C14:0) (periplasm), no gene assigned.
- H2O + Phosphatidylethanolamine (ditetradec-7-enoyl, n-C14:1) => 2-Acyl-sn-glycero-3-phosphoethanolamine (n-C14:1) + H+ + Tetradecenoate (n-C14:1) in the periplasm. Phospholipase A1 (phosphatidylethanolamine, n-C14:1) (periplasm), no gene assigned.
- H2O + Phosphatidylethanolamine (dihexadecanoyl, n-C16:0) => 2-Acyl-sn-glycero-3-phosphoethanolamine (n-C16:0) + H+ + Hexadecanoate (n-C16:0) in the periplasm. Phospholipase A1 (phosphatidylethanolamine, n-C16:0) (periplasm) (EC 3.1.1.32), no gene assigned.
- H2O + Phosphatidylethanolamine (dihexadec-9enoyl, n-C16:1) => 2-Acyl-sn-glycero-3-phosphoethanolamine (n-C16:1) + H+ + Hexadecenoate (n-C16:1) in the periplasm. Phospholipase A1 (phosphatidylethanolamine, n-C16:1) (periplasm), no gene assigned.
- H2O + Phosphatidylethanolamine (dioctadecanoyl, n-C18:0) => 2-Acyl-sn-glycero-3-phosphoethanolamine (n-C18:0) + H+ + Octadecanoate (n-C18:0) in the periplasm. Phospholipase A1 (phosphatidylethanolamine, n-C18:0) (periplasm) (EC 3.1.1.32), no gene assigned.
- H2O + Phosphatidylethanolamine (dioctadec-11-enoyl, n-C18:1) => 2-Acyl-sn-glycero-3-phosphoethanolamine (n-C18:1) + H+ + Octadecenoate (n-C18:1) in the periplasm. Phospholipase A1 (phosphatidylethanolamine, n-C18:1) (periplasm), no gene assigned.
- H2O + 1,2-didodecanoyl-sn-glycerol 3-phosphate => 1-dodecanoyl-sn-glycerol 3-phosphate + Dodecanoate (n-C12:0) + H+ in the periplasm. Phospholipase A2 (phosphatidate, n-C12:0) (periplasm) (EC 3.1.1.4), no gene assigned.
- 1-dodecanoyl-sn-glycerol 3-phosphate + H2O => Dodecanoate (n-C12:0) + Glycerol 3-phosphate + H+ in the periplasm. Lysophospholipase L1 (2-acylglycerophosphotidate, n-C12:0) (periplasm) (EC 3.1.1.5), no gene assigned.

Genes: k141_9_38, k141_20_89, k141_17_122, k141_21_100, k141_17_75, k141_17_134, k141_20_99, k141_21_89

Subsystem: Glycerophospholipid metabolism